Dioxin degradation in Baumannia cicadellinicola subsp. Homalodisca coagulata
Subsystem of Path2Models BMID000000140541, a genome-scale metabolic model of Baumannia cicadellinicola subsp. Homalodisca coagulata. It holds 1 reaction.
The model assigns no subsystems; reactions are grouped by the KEGG pathway of their KEGG reaction, so a group may be only a fragment of its pathway. Arrows are two-way because the pipeline did not curate directions.

1. acetaldehyde:NAD+ oxidoreductase (CoA-acetylating), EC 1.2.1.10
   H(+) + NADH(2-) + acetyl-CoA(4-) <-> CoA + acetaldehyde + NAD(+)  (intracellular)